Beta-alanine metabolism in Bifidobacterium breve MCC 1114
Subsystem of AGORA2 Bifidobacterium breve MCC 1114, a genome-scale metabolic model of Bifidobacterium breve MCC 1114, version 2.01. It holds 3 reactions and 1 gene.

1. Aminobutyraldehyde Dehydrogenase (ABUTD), EC 1.2.1.-, 1.2.1.19, 1.2.1.3
   4-Aminobutanal + Water + Nicotinamide adenine dinucleotide -> 4-Aminobutanoate + 2 proton + Nicotinamide adenine dinucleotide - reduced  (cytosol)
   Genes: BBM1114_RS03295
   Rhea 19108; KEGG R02549; MetaNetX MNXR95191

2. 4-Aminobutyraldehyde:nad[c]+ oxidoreductase (ABUTR), EC 1.2.1.3
   4-Aminobutanal + Water + Nicotinamide adenine dinucleotide phosphate <-> 4-Aminobutanoate + 2 proton + Nicotinamide adenine dinucleotide phosphate - reduced  (cytosol)
   Genes: BBM1114_RS03295
   MetaNetX MNXR14923

3. Beta-Aminopropion Aldehyde:NAD+ Oxidoreductase (BAMPPALDOX)
   beta-Aminopropion aldehyde + Water + Nicotinamide adenine dinucleotide -> beta-alanine + 2 proton + Nicotinamide adenine dinucleotide - reduced  (cytosol)
   Genes: BBM1114_RS03295
   MetaNetX MNXR95891